Allomuricauda_algicola (AuReMe/HoloInteract): Rubisco shunt
Organism: Flagellimonas algicola
7 reactions and 7 genes.

- 2-phospho-D-glycerate <=> phosphoenolpyruvate + H2O in the cytosol. phosphopyruvate hydratase, encoded by FGG15_RS08390.
- H+ + phosphoenolpyruvate + ADP => pyruvate + ATP in the cytosol. pyruvate kinase, encoded by (FGG15_RS13720) or (FGG15_RS15260).
- 2-phospho-D-glycerate <=> 3-phospho-D-glycerate in the cytosol. 2,3-bisphosphoglycerate-independent phosphoglycerate mutase, encoded by FGG15_RS16580.
- D-ribulose 5-phosphate <=> D-xylulose 5-phosphate in the cytosol. ribulose-phosphate 3-epimerase, encoded by FGG15_RS16790.
- D-sedoheptulose 7-phosphate + D-glyceraldehyde 3-phosphate <=> D-ribose 5-phosphate + D-xylulose 5-phosphate in the cytosol. transketolase, encoded by FGG15_RS18510.
- D-erythrose 4-phosphate + D-xylulose 5-phosphate <=> β-D-fructofuranose 6-phosphate + D-glyceraldehyde 3-phosphate in the cytosol. transketolase, encoded by FGG15_RS18510.
- D-sedoheptulose 7-phosphate + D-glyceraldehyde 3-phosphate <=> β-D-fructofuranose 6-phosphate + D-erythrose 4-phosphate in the cytosol. transaldolase, encoded by FGG15_RS04300.